One subsystem of KBase model GCF_000019685.1, a genome-scale metabolic model of Borrelia duttonii Ly: 3 reactions.
The model file names no subsystems; reactions are grouped by the subsystem or pathway that their identifiers have in BiGG, VMH, KEGG or MetaCyc, so a group may be only a fragment of its pathway.

reaction | equation | compartment | EC | gene rule | PMID
(S)-2-Hydroxy-2-(4-hydroxyphenyl)acetate:oxygen 1-oxidoreductase | CO2 + H2O2 + p-Hydroxybenzaldehyde => O2 + H+ + (S)-4-Hydroxymandelate | cytosol | 1.1.3.19 | - | -
Anthranilate,NADH:oxygen oxidoreductase (1,2-hydroxylating, deaminating, decarboxylating) | NAD + CO2 + NH3 + Catechol => NADH + O2 + 3 H+ + Anthranilate | cytosol | 1.14.12.1 | - | -
phenol,NADPH:oxogen oxidoreductase (2-hydroxylating) | H2O + NADP + Catechol => NADPH + O2 + H+ + Phenol | cytosol | 1.14.13.7 | - | -

Subsystem: Aminobenzoate degradation